One subsystem of DatasetS2_GS_v3 (QCSB/FEM_GEM), a genome-scale metabolic model of Geobacter sulfurreducens PCA: 3 reactions and 2 genes.
The model file names no subsystems; reactions are grouped by the subsystem or pathway that their identifiers have in BiGG, VMH, KEGG or MetaCyc, so a group may be only a fragment of its pathway.

1. glutamate dehydrogenase (NADP), EC 1.4.1.13, 1.4.1.3, 1.4.1.4
   H+ + 2-Oxoglutarate + NADPH + Ammonium → H2O + L-Glutamate + NADP+  (cytosol)
   Genes: GSU1305

2. glutamine synthetase, EC 6.3.1.2
   ATP + L-Glutamate + Ammonium → H+ + ADP + Phosphate + L-Glutamine  (cytosol)
   Genes: GSU1835

3. glutaminase, EC 1.4.1.13, 1.4.7.1, 3.5.1.2
   H2O + L-Glutamine → L-Glutamate + Ammonium  (cytosol)

Subsystem: Glutamate metabolism